One subsystem of Gut microbiome atlas model msp_0801, a genome-scale metabolic model of Sutterella parvirubra (metagenomic species pangenome msp_0801): 13 reactions.
The model file names no subsystems; reactions are grouped by the subsystem or pathway that their identifiers have in BiGG, VMH, KEGG or MetaCyc, so a group may be only a fragment of its pathway.

reaction | equation | compartment | EC | gene rule | PMID
pyruvate:thiamin diphosphate acetaldehydetransferase | Pyruvate + TPP + H+ -> CO2 + 2-Hydroxyethyl-ThPP | cytosol | 1.2.4.1, 2.2.1.6, 4.1.1.1 | - | -
2-Phospho-D-glycerate hydro-lyase | 2-Phospho-D-glycerate <-> H2O + Phosphoenolpyruvate | cytosol | 4.2.1.11 | - | -
Acetaldehyde:NAD+ oxidoreductase | H2O + NAD + Acetaldehyde -> NADH + Acetate + 2 H+ | cytosol | 1.2.1.3, 1.2.1.5 | - | -
Acetate:CoA ligase (ADP-forming) | ATP + CoA + Acetate <-> ADP + Phosphate + Acetyl-CoA | cytosol | 6.2.1.13 | - | -
Acetate:CoA ligase (AMP-forming) | ATP + CoA + Acetate + H+ -> PPi + AMP + Acetyl-CoA | cytosol | 6.2.1.1 | - | -
alpha-D-Glucose 1-phosphate 1,6-phosphomutase | Glucose-1-phosphate <-> D-glucose-6-phosphate | cytosol | 5.4.2.2, 5.4.2.5 | - | -
alpha-D-Glucose 6-phosphate ketol-isomerase | D-glucose-6-phosphate <-> beta-D-Glucose 6-phosphate | cytosol | 5.1.3.15, 5.3.1.9 | - | -
beta-D-Glucose 6-phosphate ketol-isomerase | beta-D-Glucose 6-phosphate <-> D-fructose-6-phosphate | cytosol | 5.3.1.9 | - | -
D-Glyceraldehyde-3-phosphate ketol-isomerase | Glyceraldehyde3-phosphate <-> Glycerone-phosphate | cytosol | 5.3.1.1 | - | -
D-Glyceraldehyde-3-phosphate:NAD+ oxidoreductase(phosphorylating) | NAD + Phosphate + Glyceraldehyde3-phosphate <-> NADH + 1,3-Bisphospho-D-glycerate | cytosol | 1.2.1.12, 1.2.1.13, 1.2.1.59 | - | -
ATP:3-phospho-D-glycerate 1-phosphotransferase | ADP + 1,3-Bisphospho-D-glycerate -> ATP + H+ + 3-Phosphoglycerate | cytosol | 2.7.2.3 | - | -
2-Phospho-D-glycerate 2,3-phosphomutase | 2-Phospho-D-glycerate <-> 3-Phosphoglycerate | cytosol | 5.4.2.1, 5.4.2.4 | - | -
pyruvate:ferredoxin 2-oxidoreductase (CoA-acetylating) | CoA + Pyruvate + 2 Oxidizedferredoxin -> CO2 + Acetyl-CoA + 2 H+ + 2 Reducedferredoxin | cytosol | 1.2.7.1 | - | -

Subsystem: Glycolysis / Gluconeogenesis